A KEGG organism pathway
Organism: Caballeronia sp. NK8 (Prokaryotes > Bacteria > Betaproteobacteria > Caballeronia)
Genes are placed on KEGG's reference pathway by orthology. The organism may not use every step.

## Reactions
- Malonyl-CoA + Acyl-carrier protein => Malonyl-[acyl-carrier protein]. Malonyl-CoA + Acyl-carrier protein <=> CoA + Malonyl-[acyl-carrier protein] (R01626, EC 2.3.1.39). Catalysed by [acyl-carrier-protein] S-malonyltransferase: fabD (NK8_19960).
- Apo-[acyl-carrier protein] => Acyl-carrier protein. CoA + Apo-[acyl-carrier protein] <=> Adenosine 3',5'-bisphosphate + Acyl-carrier protein (R01625, EC 2.7.8.7). Catalysed by holo-[acyl-carrier protein] synthase: NK8_19790.

## Other genes on the map
- acpP (NK8_19940): acyl carrier protein [K02078]
- NK8_56510: acyl carrier protein [K02078]

This pathway is Mycolic acid biosynthesis - Caballeronia sp. NK8.
KEGG pathway cabk00074
Class: Metabolism > Lipid metabolism

Mycolic acids are alpha-alkyl, beta-hydroxy long-chain fatty acids, which are essential components of the cell walls of mycobacteria and related bacteria such as Nocardia and Rhodococcus. The structures of mycolic acids are composed of a meromycolic chain and an alpha-branch. Functional groups and carbon chain lengths vary depending on the genus, species and strain levels of bacteria. Corynebacteria also synthesize mycolic acids, called corynomycolic acids, which are shorter and less modified than mycobacterial mycolic acids. In mycobacteria, the biosynthetic pathway starts with de novo synthesis and elongation of fatty acids by FAS I and FAS II, respectively. FAS II products undergo further elongation, desaturation and modification to produce meromycolic acids, while carboxylation of very-long-chain acyl-CoA further elongated by FAS I yields carboxyacyl-CoA (alpha-branch). Mycolic beta-ketoester formed by condensation of the activated meromycolic chain and the carboxylated acyl chain, upon reduction, leads to the mature mycolate, TMM (trehalose monomycolate). Mycolyltransferase (Ag85) then catalyzes the transfer of a mycolate from TMM to the cell wall arabinogalactan and to other TMMs to form mAGP and TDM (trehalose dimycolate), respectively.
